Porphyrin and chlorophyll metabolism in Dethiosulfovibrio peptidovorans DSM 11002
Subsystem of Dethiosulfovibrio_0 (cgj-tang/MAMBO_MCMC_run), a genome-scale metabolic model of Dethiosulfovibrio peptidovorans DSM 11002. It holds 31 reactions and 18 genes.
The model file names no subsystems; reactions are grouped by the subsystem or pathway that their identifiers have in BiGG, VMH, KEGG or MetaCyc, so a group may be only a fragment of its pathway.

1. ATP:cob(I)yrinic acid-a,c-diamide Cobeta-adenosyltransferase, EC 2.5.1.17
   ATP + H+ + Cob(I)yrinate diamide <-> Triphosphate + Adenosyl cobyrinate diamide  (cytosol_0)
   Genes: (fig|469381.5.peg.734) or (fig|469381.5.peg.786)

2. ATP:cobinamide Cobeta-adenosyltransferase, EC 2.5.1.17
   ATP + H+ + Cobinamide <-> Triphosphate + Adenosyl cobinamide  (cytosol_0)
   Genes: (fig|469381.5.peg.734) or (fig|469381.5.peg.786)

3. Adenosyl cobinamide kinase, EC 2.7.1.156
   ATP + Adenosyl cobinamide <-> ADP + H+ + Adenosyl cobinamide phosphate  (cytosol_0)
   Genes: fig|469381.5.peg.699

4. adenosylcobyric acid:(R)-1-aminopropan-2-yl phosphate ligase, EC 6.3.1.10
   ATP + (R)-1-Aminopropan-2-yl phosphate + Adenosylcobyric acid <-> ADP + Phosphate + H+ + Adenosyl cobinamide phosphate  (cytosol_0)
   Genes: fig|469381.5.peg.701

5. Adenosyl cobinamide phosphate guanyltransferase, EC 2.7.7.62
   GTP + Adenosyl cobinamide phosphate <-> PPi + H+ + Adenosylcobinamide-GDP  (cytosol_0)
   Genes: fig|469381.5.peg.699

6. Adenosylcobalamin 5'-phosphate synthase, EC 2.7.8.26
   alpha-Ribazole + Adenosylcobinamide-GDP <-> H+ + GMP + Calomide  (cytosol_0)
   Genes: fig|469381.5.peg.698

7. rxn04413, EC 2.7.1.156
   GTP + Adenosyl cobinamide <-> GDP + H+ + Adenosyl cobinamide phosphate  (cytosol_0)
   Genes: fig|469381.5.peg.699

8. adenosylcobyric acid:(R)-1-aminopropan-2-ol ligase (ADP-forming), EC 6.3.1.10
   ATP + 1-Aminopropan-2-ol + Adenosylcobyric acid <-> ADP + Phosphate + H+ + Adenosyl cobinamide  (cytosol_0)
   Genes: fig|469381.5.peg.701

9. adenosylcobyric acid synthase (glutamine-hydrolysing), EC 6.3.5.10
   4 H2O + 4 ATP + 4 L-Glutamine + Adenosyl cobyrinate diamide <-> 4 ADP + 4 Phosphate + 4 L-Glutamate + 4 H+ + Adenosylcobyric acid  (cytosol_0)
   Genes: fig|469381.5.peg.703

10. L-Glutamate:tRNA(Glu) ligase (AMP-forming), EC 6.1.1.17, 6.1.1.24
   ATP + L-Glutamate + tRNA-Glu -> PPi + AMP + H+ + L-Glutamyl-tRNA-Glu  (cytosol_0)
   Genes: fig|469381.5.peg.1642

11. L glutamate semialdehyde NADP oxidoreductaseL glutamyl tRNAGlu forming, EC 1.2.1.70
   NADPH + H+ + L-Glutamyl-tRNA-Glu <-> NADP + L-Glutamate1-semialdehyde + tRNA-Glu  (cytosol_0)
   Genes: fig|469381.5.peg.743

12. cobyrinate L glutamine amido ligase ADP forming, EC 6.3.5.11
   2 H2O + 2 ATP + 2 L-Glutamine + Cobyrinate <-> 2 ADP + 2 Phosphate + 2 L-Glutamate + 2 H+ + Cob(II)yrinate diamide  (cytosol_0)
   Genes: fig|469381.5.peg.1779

13. 5 aminolevulinate hydro lyase adding 5 aminolevulinate and cyclizing porphobilinogen forming, EC 4.2.1.24
   2 5-Aminolevulinate -> 2 H2O + H+ + Porphobilinogen  (cytosol_0)
   Genes: fig|469381.5.peg.747

14. porphobilinogen 4 2 carboxyethyl 3 carboxymethylpyrrol 2 ylmethyltransferase hydrolysing, EC 2.5.1.61, 4.3.1.8
   H2O + 4 Porphobilinogen -> 4 NH3 + Hydroxymethylbilane  (cytosol_0)
   Genes: fig|469381.5.peg.744

15. Hydroxymethylbilane hydro-lyase(cyclizing), EC 4.2.1.75
   Hydroxymethylbilane <-> H2O + UroporphyrinogenIII  (cytosol_0)
   Genes: fig|469381.5.peg.745

16. L-threonine-O-3-phosphate carboxy-lyase, EC 4.1.1.81
   H+ + L-Threonine phosphate <-> CO2 + (R)-1-Aminopropan-2-yl phosphate  (cytosol_0)
   Genes: fig|469381.5.peg.700

17. cobIalamin NAD oxidoreductase, EC 1.16.1.4
   NAD + H+ + 2 Cbl <-> NADH + 2 Vitamin B12r  (cytosol_0)
   Genes: fig|469381.5.peg.711

18. Coproporphyrinogen:oxygen oxidoreductase(decarboxylating), EC 1.3.3.3
   O2 + 2 H+ + CoproporphyrinogenIII <-> 2 H2O + 2 CO2 + ProtoporphyrinogenIX  (cytosol_0)
   Genes: fig|469381.5.peg.2271

19. Nicotinate nucleotide dimethylbenzimidazole phospho D ribosyltransferase, EC 2.4.2.21
   Nicotinate ribonucleotide + Dimethylbenzimidazole <-> H+ + Niacin + alpha-Ribazole 5'-phosphate  (cytosol_0)
   Genes: fig|469381.5.peg.1930

20. alpha-ribazole 5-phosphate phosphatase, EC 3.1.3.73
   H2O + alpha-Ribazole 5'-phosphate -> Phosphate + alpha-Ribazole  (cytosol_0)
   Genes: fig|469381.5.peg.652

21. precorrin-8X methylmutase, EC 5.4.1.2, 5.4.99.60
   Cobyrinate -> 2 H+ + Cobalt-precorrin 8  (cytosol_0)
   Genes: unknown gene

22. precorrin-6A reductase, EC 1.3.1.54
   NADP + Cobalt-precorrin 6B -> NADPH + H+ + Cobalt-precorrin 6  (cytosol_0)
   Genes: unknown gene

23. cobalt-precorrin-4 methyltransferase, EC 2.1.1.133
   S-Adenosyl-homocysteine + H+ + Cobalt-precorrin 5 -> S-Adenosyl-L-methionine + Cobalt-precorrin 4  (cytosol_0)
   Genes: unknown gene

24. precorrin-3B C17-methyltransferase, EC 2.1.1.131
   S-Adenosyl-homocysteine + Cobalt-precorrin 4 -> S-Adenosyl-L-methionine + Cobalt-precorrin 3  (cytosol_0)
   Genes: unknown gene

25. S-Adenosyl-L-methionine:uroporphyrin-III C-methyltransferase, EC 1.3.1.76
   NAD + Precorrin 2 -> NADH + 2 H+ + Sirohydrochlorin  (cytosol_0)
   Genes: unknown gene

26. sirohydrochlorin cobalt-lyase, EC 4.99.1.3
   Co2+ + Sirohydrochlorin <-> 2 H+ + Cobalt-precorrin 2  (cytosol_0)
   Genes: fig|469381.5.peg.1655

27. S-Adenosyl-L-methionine:uroporphyrin-III C-methyltransferase, EC 4.99.1.4
   Sirohydrochlorin + Fe2+ -> 2 H+ + Siroheme  (cytosol_0)
   Genes: unknown gene

28. ATP L threonine O phosphotransferase, EC 2.7.1.-, 2.7.1.177
   ADP + H+ + L-Threonine phosphate -> ATP + L-Threonine  (cytosol_0)
   Genes: unknown gene

29. protoheme ferro lyase protoporphyrin forming, EC 4.99.1.1
   Heme + 2 H+ -> Protoporphyrin + Fe2+  (cytosol_0)
   Genes: unknown gene

30. Protoporphyrinogen-IX:oxygen oxidoreductase, EC 1.3.3.4
   6 H2O + 2 Protoporphyrin -> 3 O2 + 2 ProtoporphyrinogenIX  (cytosol_0)
   Genes: unknown gene

31. Uroporphyrinogen-III carboxy-lyase, EC 4.1.1.37
   4 CO2 + CoproporphyrinogenIII -> 4 H+ + UroporphyrinogenIII  (cytosol_0)
   Genes: unknown gene

Genes: fig|469381.5.peg.701, fig|469381.5.peg.744, fig|469381.5.peg.745, fig|469381.5.peg.734, fig|469381.5.peg.786, fig|469381.5.peg.1642, fig|469381.5.peg.747, fig|469381.5.peg.700, fig|469381.5.peg.699, fig|469381.5.peg.703, fig|469381.5.peg.711, fig|469381.5.peg.1655, fig|469381.5.peg.652, fig|469381.5.peg.2271, fig|469381.5.peg.698, fig|469381.5.peg.1779, fig|469381.5.peg.1930, fig|469381.5.peg.743